One subsystem of blankName (saracardoso/Metabolic_Models), a genome-scale metabolic model of Homo sapiens: 73 reactions and 75 genes.

1. MAR04030, EC 2.7.4.6
   ADP + CTP <-> ATP + CDP  (mitochondria)
   Genes: NME1-NME2 or NME3 or NME4 or NME5 or NME7 or NME6 or NME1 or NME2
   Evidence: PMID 132087
   Rhea 25240, 25237; KEGG R00570; MetaNetX MNXR101936

2. MAR04670, EC 2.7.4.6
   ADP + dCTP -> ATP + dCDP  (cytosol)
   Genes: NME1-NME2 or NME3 or NME4 or NME5 or NME7 or NME6 or NME1 or NME2
   Evidence: PMID 11768308, 2546816, 2832402
   Rhea 27681, 27678; KEGG R02326; MetaNetX MNXR101939 Closed in the default model.

3. MAR04512, EC 2.7.4.14
   ADP + dCDP <-> ATP + dCMP  (cytosol)
   Genes: CMPK1
   Evidence: PMID 10462544, 11912132
   Rhea 25097, 25094; KEGG R01665; MetaNetX MNXR97053

4. MAR04510, EC 3.1.3.5
   dCMP + H2O -> deoxycytidine + Pi  (cytosol)
   Genes: ACP3 or NT5C2 or NT5C1A or NT5C3A or NT5C or NT5E or NT5C3B or RBAK or NT5C1B or NT5M or NT5C1B-RDH14
   Evidence: PMID 11690631, 17405878, 6284244, 7999131
   KEGG R01664; MetaNetX MNXR102033 Closed in the default model.

5. MAR04513, EC 2.7.1.74
   ATP + deoxycytidine -> ADP + dCMP + H+  (cytosol)
   Genes: DCK
   Evidence: PMID 12036920, 1657002, 213049, 8399394, 9342341, 9593124
   KEGG R01666; MetaNetX MNXR95433

6. MAR04514, EC 3.5.4.14
   deoxycytidine + H2O -> deoxyuridine + NH3  (cytosol)
   Genes: AICDA or CDA
   KEGG R02485; MetaNetX MNXR97207 Closed in the default model.

7. MAR06623, EC 2.7.1.21
   deoxyuridine + dGTP -> dGDP + dUMP + H+  (cytosol)
   Genes: TK1
   Evidence: PMID 11812127
   MetaNetX MNXR103518

8. MAR04642, EC 3.1.3.-
   dUMP + H2O -> deoxyuridine + Pi  (cytosol)
   Genes: NT5C or NT5M
   KEGG R02102; MetaNetX MNXR102028

9. MAR04644, EC 2.1.1.45
   5,10-methylene-THF + dUMP <-> dihydrofolate + dTMP  (cytosol)
   Genes: TYMS
   Evidence: PMID 15375535, 15992031, 34155, 3567221, 8621617
   Rhea 12107, 12104; KEGG R02101; MetaNetX MNXR104889

10. MAR04056, EC 3.1.3.5, 3.1.3.35
   dTMP + H2O -> Pi + thymidine  (cytosol)
   Genes: ACP3 or NT5C2 or NT5C1A or NT5C3A or NT5C or NT5E or NT5C3B or RBAK or NT5C1B or NT5M or NT5C1B-RDH14
   Evidence: PMID 14235544, 15262124, 15990964
   Rhea 11081, 11080; KEGG R01569; MetaNetX MNXR102035

11. MAR04485, EC 2.4.2.1, 2.4.2.4
   2-deoxy-D-ribose-1-phosphate + thymine <-> Pi + thymidine  (cytosol)
   Genes: TYMP or PNP
   Evidence: PMID 15262124, 15990964
   KEGG R01570; MetaNetX MNXR104887

12. MAR04637, EC 2.7.4.12, 2.7.4.9
   ADP + dTDP <-> ATP + dTMP  (cytosol)
   Genes: DTYMK
   Evidence: PMID 8845311
   Rhea 13520, 13517; KEGG R02094; MetaNetX MNXR97804

13. MAR04675, EC 2.7.4.6
   ATP + dUDP -> ADP + dUTP  (mitochondria)
   Genes: NME1-NME2 or NME3 or NME4 or NME5 or NME7 or NME6 or NME1 or NME2
   Evidence: PMID 132087
   Rhea 28583, 28582; KEGG R02331; MetaNetX MNXR101938 Closed in the default model.

14. MAR04643, EC 3.6.1.23, 3.6.1.19
   dUTP + H2O -> dUMP + H+ + PPi  (mitochondria)
   Genes: ITPA or DUT
   Evidence: PMID 8631816
   Rhea 10249, 10248; KEGG R02100; MetaNetX MNXR97822

15. MAR06621, EC 1.17.4.1
   dUTP + H2O + oxidized thioredoxin <-> thioredoxin + UTP  (mitochondria)
   Genes: (RRM2B and TXN2 and RRM1 and RRM2) or (RRM2B and TXN and RRM1 and RRM2)
   Evidence: PMID 6997299, 8483833
   KEGG R02023

16. Ribonucleoside-Diphosphate Reductase, EC 1.17.4.1
   thioredoxin + UTP <-> dUTP + H2O + oxidized thioredoxin  (mitochondria)
   Evidence: PMID 6997299, 8483833

17. MAR06615, EC 2.7.4.6
   dADP + dTTP -> dATP + dTDP  (mitochondria)
   Genes: NME1-NME2 or NME3 or NME4 or NME5 or NME7 or NME6 or NME1 or NME2
   Evidence: PMID 3026468
   MetaNetX MNXR103447 Closed in the default model.

18. MAR06612, EC 2.7.4.9
   dADP + dTDP <-> dATP + dTMP  (mitochondria)
   Genes: DTYMK
   Evidence: PMID 8024690
   MetaNetX MNXR103446

19. MAR04484, EC 3.1.3.5, 3.1.3.35
   dTMP + H2O -> Pi + thymidine  (mitochondria)
   Genes: ACP3 or NT5C2 or NT5C1A or NT5C3A or NT5C or NT5E or NT5C3B or RBAK or NT5C1B or NT5M or NT5C1B-RDH14
   Evidence: PMID 14235544, 15262124, 15990964
   Rhea 11081, 11080; KEGG R01569; MetaNetX MNXR102035 Closed in the default model.

20. DTMP Kinase in Mitochondria
   ATP + dTMP -> ADP + dTDP  (mitochondria)
   Genes: DTYMK
   Evidence: PMID 17403938
   Rhea 13518, 13517; MetaNetX MNXR97804

21. MAR06616, EC 2.7.4.6
   dADP + dTTP -> dATP + dTDP  (nucleus)
   Genes: NME1-NME2 or NME3 or NME4 or NME5 or NME7 or NME6 or NME1 or NME2
   Evidence: PMID 3026468
   MetaNetX MNXR103447 Closed in the default model.

22. MAR03793, EC 2.6.1.40
   2-methyl-3-oxopropanoate + alanine -> D-3-amino-isobutanoate + pyruvate  (mitochondria)
   Genes: AGXT2
   Evidence: PMID 5773299
   KEGG R02050; MetaNetX MNXR107287, MNXR97068 Closed in the default model.

23. MAR03931, EC 1.8.1.9
   H+ + NADPH + oxidized thioredoxin -> NADP+ + thioredoxin  (cytosol)
   Genes: TXNRD2 or TXNRD3 or TXNRD1
   Evidence: PMID 10462449, 11060283, 15110392
   KEGG R02016; MetaNetX MNXR104766

24. MAR04008, EC 2.7.4.14, 2.7.4.4
   ADP + UDP <-> ATP + UMP  (cytosol)
   Genes: CMPK1
   Evidence: PMID 10462544, 11912132, 132087, 7581800, 8867780
   Rhea 24403, 24400; KEGG R00158; MetaNetX MNXR105118

25. MAR03970, EC 3.1.3.5
   H2O + UMP -> Pi + uridine  (cytosol)
   Genes: NT5C2 or NT5C1A or NT5C3A or NT5C or NT5E or NT5C3B or NT5C1B or NT5M or NT5C1B-RDH14
   Rhea 29360, 29359; KEGG R00963; MetaNetX MNXR102032 Closed in the default model.

26. MAR03969, EC 2.7.1.48
   ITP + uridine -> H+ + IDP + UMP  (cytosol)
   Genes: UCK1 or UCK2
   KEGG R00970; MetaNetX MNXR105164

27. MAR04579, EC 2.4.2.3
   Pi + uridine <-> ribose-1-phosphate + uracil  (cytosol)
   Genes: UPP2 or UPP1
   Evidence: PMID 8339277
   KEGG R01876; MetaNetX MNXR103377

28. MAR04343, EC 2.4.2.9
   PRPP + uracil -> PPi + UMP  (cytosol)
   Genes: UPRT
   KEGG R00966 Closed in the default model.

29. MAR04345, EC 1.3.1.2
   5,6-Dihydrouracil + NADP+ <-> H+ + NADPH + uracil  (cytosol)
   Genes: DPYD
   Evidence: PMID 15450176, 8429016
   Rhea 18096, 18093; KEGG R00978; MetaNetX MNXR97814

30. MAR05299, EC 2.7.1.48
   ATP + uridine -> ADP + H+ + UMP  (cytosol)
   Genes: UCK1 or UCK2 or UCKL1
   Evidence: PMID 11306702, 9923963
   Rhea 16826, 16825; KEGG R00964; MetaNetX MNXR105162

31. MAR05352, EC 2.7.1.48
   dUTP + uridine -> dUDP + H+ + UMP  (cytosol)
   Genes: UCK1 or UCK2 or UCKL1
   Evidence: PMID 11306702, 11494055, 64250, 9923963
   KEGG R02332; MetaNetX MNXR97823

32. MAR04673, EC 2.7.4.6
   ADP + dUTP <-> ATP + dUDP  (cytosol)
   Genes: NME1-NME2 or NME3 or NME4 or NME5 or NME7 or NME6 or NME1 or NME2
   Evidence: PMID 132087
   Rhea 28585, 28582; KEGG R02331; MetaNetX MNXR101938

33. MAR04034, EC 6.3.5.5
   2 ATP + glutamine + H2O + HCO3- -> 2 ADP + carbamoyl-phosphate + glutamate + 2 H+ + Pi  (cytosol)
   Genes: CAD
   Evidence: PMID 2472341, 29209, 8089153
   KEGG R00575; MetaNetX MNXR96485

34. MAR04050, EC 2.1.3.2
   H+ + N-carbamoyl-L-aspartate + Pi <-> aspartate + carbamoyl-phosphate  (cytosol)
   Genes: CAD
   Evidence: PMID 13319326, 29209
   KEGG R01397; MetaNetX MNXR96080

35. MAR04036, EC 4.1.1.23
   H+ + orotidine-5-phosphate -> CO2 + UMP  (cytosol)
   Genes: UMPS
   Evidence: PMID 856170, 8631878, 9042911
   KEGG R00965; MetaNetX MNXR102190

36. MAR04059, EC 3.6.1.5, 3.6.1.6
   H2O + UDP -> H+ + Pi + UMP  (endoplasmic reticulum)
   Genes: ENTPD2 or ENTPD1 or ENTPD3 or CANT1 or ENTPD5 or ENTPD8 or ENTPD4 or ENTPD6
   Evidence: PMID 10858452
   Rhea 64877, 64876; KEGG R00155; MetaNetX MNXR101931

37. MAR04060, EC 3.6.1.5, 3.6.1.6
   H2O + UDP -> H+ + Pi + UMP  (extracellular)
   Genes: ENTPD2 or ENTPD1 or ENTPD3 or CANT1 or ENTPD5 or ENTPD8 or ENTPD4 or ENTPD6
   Evidence: PMID 10858452
   Rhea 64877, 64876; KEGG R00155; MetaNetX MNXR101931 Closed in the default model.

38. MAR04127, EC 3.6.1.8, 3.6.1.9, 3.6.1.45
   H2O + UDP-glucose -> glucose-1-phosphate + 2 H+ + UMP  (cytosol)
   Genes: ENPP3 or NUDT14 or ENPP1
   Evidence: PMID 11579996, 11946484, 12429023, 12846830, 1315502, 2822037, 2848456, 3001038, 4403504, 7532398, 7860751, 8001561
   KEGG R00287; MetaNetX MNXR105070 Closed in the default model.

39. MAR04177, EC 3.1.3.5
   CMP + H2O -> cytidine + Pi  (cytosol)
   Genes: ACP3 or NT5C2 or NT5C1A or NT5C3A or NT5C or NT5E or NT5C3B or RBAK or NT5C1B or NT5M or NT5C1B-RDH14
   Evidence: PMID 7479738
   Rhea 29368, 29367; KEGG R00511; MetaNetX MNXR102034 Closed in the default model.

40. MAR04182, EC 2.7.1.-
   cytidine + GTP -> CMP + GDP + H+  (cytosol)
   Genes: FAM20B or FN3KRP or NOL9 or FN3K or FGGY
   Rhea 28163, 28162; KEGG R00517 Closed in the default model.

41. MAR04580, EC 3.5.4.5
   cytidine + H2O -> NH3 + uridine  (cytosol)
   Genes: AICDA or CDA or APOBEC4
   Evidence: PMID 17066440, 17560270, 17640070, 17672864, 18306229
   KEGG R01878; MetaNetX MNXR97039 Closed in the default model.

42. MAR04676, EC 2.7.1.48
   cytidine + dUTP -> CMP + dUDP + H+  (cytosol)
   Genes: UCK1 or UCK2 or UCKL1
   Evidence: PMID 11306702, 9923963
   KEGG R02372; MetaNetX MNXR97821

43. MAR04179, EC 3.1.3.5
   CMP + H2O -> cytidine + Pi  (extracellular)
   Genes: ACP3 or NT5C2 or NT5C1A or NT5C3A or NT5C or NT5E or NT5C3B or RBAK or NT5C1B or NT5M or NT5C1B-RDH14
   Evidence: PMID 7479738
   Rhea 29368, 29367; KEGG R00511; MetaNetX MNXR102034 Closed in the default model.

44. MAR04192, EC 3.6.1.5
   CTP + H2O -> CDP + H+ + Pi  (extracellular)
   Genes: ENTPD1 or ENTPD3 or ENTPD8
   Evidence: PMID 15652174, 16752921, 17095758
   Rhea 29388, 29387; KEGG R00569; MetaNetX MNXR102045

45. MAR04183, EC 3.6.1.5
   CDP + H2O -> CMP + H+ + Pi  (extracellular)
   Genes: ENTPD1 or ENTPD3 or ENTPD8
   Evidence: PMID 15652174, 16752921, 17095758
   Rhea 64881, 64880; KEGG R00514; MetaNetX MNXR96559 Closed in the default model.

46. MAR04210, EC 2.7.1.40
   H+ + PEP + UDP -> pyruvate + UTP  (cytosol)
   Genes: PKM or PKLR
   Evidence: PMID 1009117, 7154942
   Rhea 56950, 56948; KEGG R00659; MetaNetX MNXR103372 Closed in the default model.

47. MAR06627, EC 2.7.1.40
   dTDP + H+ + PEP <-> dTTP + pyruvate  (cytosol)
   Genes: PKM or PKLR
   Evidence: PMID 8967971, 10585400

48. MAR06614, EC 2.7.4.6
   dADP + dTTP -> dATP + dTDP  (cytosol)
   Genes: NME1-NME2 or NME3 or NME4 or NME5 or NME7 or NME6 or NME1 or NME2
   Evidence: PMID 3026468
   MetaNetX MNXR103447 Closed in the default model.

49. MAR04635, EC 2.7.4.6
   ADP + dTTP -> ATP + dTDP  (cytosol)
   Genes: NME1-NME2 or NME3 or NME4 or NME5 or NME7 or NME6 or NME1 or NME2
   Evidence: PMID 132087
   Rhea 27685, 27682; KEGG R02093; MetaNetX MNXR101937 Closed in the default model.

50. MAR04006, EC 2.7.4.6
   ADP + UTP -> ATP + UDP  (cytosol)
   Genes: NME1-NME2 or NME3 or NME4 or NME5 or NME7 or NME6 or NME1 or NME2
   Evidence: PMID 132087
   Rhea 25101, 25098; KEGG R00156; MetaNetX MNXR101935 Closed in the default model.

51. MAR04032, EC 6.3.4.2
   ATP + NH3 + UTP -> ADP + CTP + H+ + Pi  (cytosol)
   Genes: CTPS2 or CTPS1
   Evidence: PMID 10064135, 7695960, 8365402, 932036
   KEGG R00571; MetaNetX MNXR96944

52. MAR04028, EC 2.7.4.6
   ADP + CTP -> ATP + CDP  (cytosol)
   Genes: NME1-NME2 or NME3 or NME4 or NME5 or NME7 or NME6 or NME1 or NME2
   Evidence: PMID 132087
   Rhea 25240, 25237; KEGG R00570; MetaNetX MNXR101936 Closed in the default model.

53. MAR04194, EC 6.3.4.2
   ATP + glutamine + H2O + UTP -> ADP + CTP + glutamate + 2 H+ + Pi  (cytosol)
   Genes: CTPS2 or CTPS1
   Evidence: PMID 16820675, 932036
   KEGG R00573; MetaNetX MNXR96945 Closed in the default model.

54. MAR04211, EC 3.6.1.19
   H2O + UTP -> H+ + PPi + UMP  (extracellular)
   Genes: ITPA
   Evidence: PMID 15652174, 16752921, 17095758
   Rhea 29396, 29395; KEGG R00662; MetaNetX MNXR102055

55. MAR04346, EC 3.5.2.2
   5,6-Dihydrouracil + H2O -> 3-ureidopropionate + H+  (cytosol)
   Genes: DPYSL2 or DPYSL3 or DPYS
   Evidence: PMID 2827580
   KEGG R02269; MetaNetX MNXR97432 Closed in the default model.

56. MAR04470, EC 1.3.1.2
   H+ + NADH + thymine -> dihydrothymine + NAD+  (cytosol)
   Genes: DPYD
   Evidence: PMID 1260500, 8615641
   KEGG R01414; MetaNetX MNXR105323 Closed in the default model.

57. MAR04736, EC 3.5.2.2
   dihydrothymine + H2O -> 3-ureidoisobutyrate + H+  (cytosol)
   Genes: DPYS
   Evidence: PMID 17065093
   KEGG R03055; MetaNetX MNXR107917, MNXR97433 Closed in the default model.

58. MAR04819, EC 3.5.1.6
   3-ureidoisobutyrate + H+ + H2O -> CO2 + D-3-amino-isobutanoate + NH3  (cytosol)
   Genes: UPB1
   Evidence: PMID 10542323, 3678231
   KEGG R04666; MetaNetX MNXR109033, MNXR96346 Closed in the default model.

59. Beta-Ureidopropionase (D-3-Amino-Isobutanoate Forming), EC 3.5.1.6
   3-ureidoisobutyrate + 2 H+ + H2O -> CO2 + D-3-amino-isobutanoate + NH4+  (cytosol)
   Genes: UPB1
   Evidence: PMID 11508704, 5773299
   MetaNetX MNXR96346 Closed in the default model.

60. MAR04471, EC 1.3.1.2
   H+ + NADH + thymine -> dihydrothymine + NAD+  (mitochondria)
   Genes: DPYD
   Evidence: PMID 1260500, 8615641
   KEGG R01414; MetaNetX MNXR105323 Closed in the default model.

61. MAR04472, EC 1.3.1.2
   H+ + NADPH + thymine -> dihydrothymine + NADP+  (cytosol)
   Genes: DPYD
   Evidence: PMID 15450176
   KEGG R01415; MetaNetX MNXR106979, MNXR97815 Closed in the default model.

62. MAR04577, EC 2.4.2.10
   orotidine-5-phosphate + PPi <-> orotate + PRPP  (cytosol)
   Genes: UMPS
   Evidence: PMID 6338005
   KEGG R01870; MetaNetX MNXR102231

63. MAR04575, EC 1.3.5.2, 1.3.1.14
   (S)-dihydroorotate [cytosol] + ubiquinone [mitochondria] <-> orotate [cytosol] + ubiquinol [mitochondria]
   Genes: DHODH
   Evidence: PMID 184741, 199900, 216313, 2540819, 3733756, 6186531, 7196415, 8925840, 9179295
   KEGG R01869; MetaNetX MNXR97423, MNXR97424

64. MAR04608, EC 3.5.2.3
   (S)-dihydroorotate + H2O <-> H+ + N-carbamoyl-L-aspartate  (cytosol)
   Genes: CAD
   Evidence: PMID 2903106, 4831620
   Rhea 24299, 24296; KEGG R01993; MetaNetX MNXR97428

65. MAR04672, EC 3.5.4.13
   dCTP + H2O -> dUTP + NH3  (cytosol)
   KEGG R02325 Closed in the default model.

66. DUTP Diphosphatase
   dUTP + H2O -> dUMP + H+ + PPi  (cytosol)
   Rhea 10249, 10248; MetaNetX MNXR97822 Closed in the default model.

67. MAR06622, EC 1.17.4.1
   thioredoxin + UTP -> dUTP + H2O + oxidized thioredoxin  (nucleus)
   Genes: (RRM2B and TXN2 and RRM1 and RRM2) or (RRM2B and TXN and RRM1 and RRM2)
   Evidence: PMID 6997299, 8483833
   KEGG R02023

68. MAR06624, EC 2.7.1.21
   deoxyuridine + dGTP -> dGDP + dUMP + H+  (mitochondria)
   Genes: TK2
   Evidence: PMID 11812127
   MetaNetX MNXR103518

69. MAR08072
   2-deoxy-D-ribose-1-phosphate + H2O -> deoxyribose + Pi  (cytosol)
   MetaNetX MNXR94795 Closed in the default model.

70. MAR08637
   cytosine + H2O -> NH3 + uracil  (cytosol)
   KEGG R00974; MetaNetX MNXR96928

71. 2-Deoxyguanosine 5-Triphosphate Pyrophosphohydrolase, EC 3.6.1.19
   H2O + dGTP <-> H+ + PPi + dGMP  (extracellular)
   Genes: ITPA
   Evidence: PMID 15652174, 16752921, 17095758
   Rhea 28365, 28362; MetaNetX MNXR102049

72. DTTP Nucleotidohydrolase, EC 3.6.1.39
   H2O + dTTP -> H+ + Pi + dTDP  (extracellular)
   Genes: ENTPD1 or ENTPD3 or ENTPD8
   Evidence: PMID 1320895, 6097526, 6297538
   Rhea 19016, 19013; MetaNetX MNXR102048 Closed in the default model.

73. DTDP Diphosphohydrolase, EC 3.6.1.5
   H2O + dTDP -> H+ + Pi + dTMP  (extracellular)
   Genes: ENTPD1 or ENTPD3 or ENTPD8
   Evidence: PMID 15652174, 16752921, 17095758
   Rhea 64963, 64960; MetaNetX MNXR97807 Closed in the default model.

Genes: NME1-NME2, NME3, NME4, NME5, NME7, NME6, NME1, NME2, AGXT2, TXNRD2, TXNRD3, TXNRD1, UCK1, UCK2, NT5C2, NT5C1A, NT5C3A, NT5C, NT5E, NT5C3B, NT5C1B, NT5M, NT5C1B-RDH14, CMPK1, CTPS2, CTPS1, CAD, UMPS, ACP3, RBAK, ENTPD2, ENTPD1, ENTPD3, CANT1, ENTPD5, ENTPD8, ENTPD4, ENTPD6, ENPP3, NUDT14, ENPP1, FAM20B, FN3KRP, NOL9, FN3K, FGGY, PKM, PKLR, ITPA, UPRT, DPYD, DPYSL2, DPYSL3, DPYS, TYMP, PNP, DCK, AICDA, CDA, UPP2, UPP1, APOBEC4, DHODH, DTYMK, DUT, TYMS, UCKL1, UPB1, RRM2B, TXN2, RRM1, RRM2, TXN, TK1, TK2

Subsystem: Pyrimidine metabolism